Reactions with no subsystem in an organism or community that the file does not name (part 1 of 3)
Subsystem of Pseudomonas_SEED_model (YongNie-PKU/GSMM-models), a genome-scale metabolic model of an organism or community that the file does not name. It holds 415 reactions and 313 genes.

reaction | equation | compartment | EC | gene rule | PMID
N-Acyl-L-aspartate amidohydrolase | H2O + N-Acyl-L-aspartate ⇌ L-Aspartate + Carboxylic acid | cytosol_0 | 3.5.1.15 | QKJ36471.1 | -
aminopeptidase | H2O + gly-asp-L ⇌ Glycine + L-Aspartate | cytosol_0 | 3.4.13.18 | QKJ37535.1 or QKJ34511.1 or QKJ35824.1 | -
Gly-Phe aminopeptidase | H2O + Gly-Phe ⇌ Glycine + L-Phenylalanine | cytosol_0 | 3.4.11.2 | QKJ37535.1 or QKJ34511.1 or QKJ35824.1 | -
aminopeptidase | H2O + L-alanylglycine ⇌ Glycine + L-Alanine | cytosol_0 | 3.4.13.18 | QKJ37535.1 or QKJ34511.1 or QKJ35824.1 | -
Gly-Try aminopeptidase | H2O + Gly-Tyr ⇌ Glycine + L-Tyrosine | cytosol_0 | 3.4.11.2 | QKJ37535.1 or QKJ34511.1 or QKJ35824.1 | -
aminopeptidase | H2O + Gly-Gln ⇌ Glycine + L-Glutamine | cytosol_0 | 3.4.13.18 | QKJ37535.1 or QKJ34511.1 or QKJ35824.1 | -
Gly-Cys aminopeptidase | H2O + Gly-Cys ⇌ Glycine + L-Cysteine | cytosol_0 | 3.4.11.2 | QKJ37535.1 or QKJ34511.1 or QKJ35824.1 | -
methionyl aminopeptidase | H2O + gly-glu-L ⇌ L-Glutamate + Glycine | cytosol_0 | - | QKJ37535.1 or QKJ34511.1 or QKJ35824.1 | -
10-Formyltetrahydrofolate:L-glutamate ligase (ADP-forming) | ATP + L-Glutamate + 10-Formyltetrahydrofolate → ADP + Phosphate + H+ + 10-Formyl-THF-L-glutamate | cytosol_0 | 6.3.2.12, 6.3.2.17 | QKJ35189.1 and QKJ35189.1 | -
methionyl aminopeptidase | H2O + ala-L-glu-L ⇌ L-Glutamate + L-Alanine | cytosol_0 | - | QKJ37535.1 or QKJ34511.1 or QKJ35824.1 | -
4-Hydroxy-L-glutamate:2-oxoglutarate aminotransferase | 2-Oxoglutarate + 4-Hydroxy-L-glutamate ⇌ L-Glutamate + 4-Hydroxy-2-oxoglutarate | cytosol_0 | 2.6.1.23 | QKJ35856.1 or QKJ36477.1 or QKJ33631.1 or QKJ37053.1 | -
gamma glutamyltranspeptidase family protein | L-Glutamate + H+ + L-3-Cyanoalanine → H2O + CO2 + gamma-Glutamyl-3-aminopropiononitrile | cytosol_0 | 2.3.2.2 | QKJ37753.1 or QKJ35588.1 | -
ATP:L-glutamate 1-phosphotransferase | ATP + L-Glutamate + H+ ⇌ ADP + L-Glutamyl 1-phosphate | cytosol_0 | 2.7.2.13 | QKJ33902.1 | -
GramNegativeBiomass auto biomass | 0.00309647 Menaquinone 8 + 0.00309647 FAD + 0.00309647 Siroheme + 0.120677 L-Tyrosine + Protein biosynthesis + 0.0841036 CTP + 0.00309647 NADP + DNA replication + 0.010648 Isoheptadecanoylcardiolipin (B. subtilis) + 0.0908319 UTP + 0.010648 Stearoylcardiolipin (B. subtilis) + 0.00309647 Co2+ + 0.50987 Glycine + 0.00309647 Zn2+ + 0.0250106 Bactoprenyl diphosphate + 0.00309647 Ubiquinone-8 + 0.010648 Diisoheptadecanoylphosphatidylethanolamine + 0.0160207 dCTP + 0.0160207 dGTP + 0.375389 L-Leucine + 0.00309647 Cl- + 35.5403 H2O + 0.0250106 core oligosaccharide lipid A + 0.135407 GTP + 0.285438 L-Lysine + 0.154519 L-Phenylalanine + 0.00309647 CoA + 0.010648 Phosphatidylglycerol dioctadecanoyl + 0.00309647 Mn2+ + 0.219088 L-Glutamine + 0.00309647 Calomide + 0.241799 L-Isoleucine + 0.00309647 Ca2+ + 0.010648 Dianteisoheptadecanoylphosphatidylethanolamine + 0.0160207 TTP + 0.00309647 Putrescine + 0.010648 Anteisoheptadecanoylcardiolipin (B. subtilis) + 0.00309647 K+ + 0.0160207 dATP + 0.00309647 Spermidine + 0.00309647 Mg + RNA transcription + 0.0250106 Peptidoglycan polymer (n subunits) + 0.010648 Diisoheptadecanoylphosphatidylglycerol + 0.00309647 ACP + 0.352233 L-Valine + 0.00309647 fe3 + 0.00309647 NAD + 0.00309647 Heme + 0.00309647 Fe2+ + 40.1102 ATP + 0.127801 L-Methionine + 0.00309647 Sulfate + 0.0761465 L-Cysteine + 0.200831 L-Asparagine + 0.0472019 L-Tryptophan + 0.00309647 Pyridoxal phosphate + 0.200831 L-Aspartate + 0.00309647 Riboflavin + 0.010648 Dianteisoheptadecanoylphosphatidylglycerol + 0.211073 L-Threonine + 0.00309647 GSH + 0.184355 L-Proline + 0.00309647 Cu2+ + 0.00309647 Tetrahydrofolate + 0.00309647 5-Methyltetrahydrofolate + 0.00309647 S-Adenosyl-L-methionine + 0.179456 L-Serine + 0.246697 L-Arginine + 0.00309647 TPP + 0.00309647 2-Demethylmenaquinone 8 + 0.427934 L-Alanine + 0.219088 L-Glutamate + 0.00309647 10-Formyltetrahydrofolate + 0.0792636 L-Histidine + 0.010648 phosphatidylethanolamine dioctadecanoyl → 0.00309647 Cobinamide + 40 H+ + 0.00309647 Dimethylbenzimidazole + 0.484601 PPi + 40 ADP + 39.9969 Phosphate + Biomass + 0.00309647 apo-ACP + 0.0250106 Peptidoglycan polymer (n-1 subunits) | cytosol_0 | - | - | -
Peptidoglycan subunit synthesis | Undecaprenyl-diphospho-N-acetylmuramoyl--N-acetylglucosamine-L-ala-D-glu-meso-2-6-diaminopimeloyl-D-ala-D-ala + Peptidoglycan polymer (n-1 subunits) ⇌ Bactoprenyl diphosphate + Peptidoglycan polymer (n subunits) | cytosol_0 | - | QKJ37778.1 or QKJ38626.1 | -
methionyl aminopeptidase | H2O + ala-L-Thr-L ⇌ L-Alanine + L-Threonine | cytosol_0 | - | QKJ37535.1 or QKJ34511.1 or QKJ35824.1 | -
aminopeptidase | H2O + Ala-Gln ⇌ L-Alanine + L-Glutamine | cytosol_0 | 3.4.13.18 | QKJ37535.1 or QKJ34511.1 or QKJ35824.1 | -
aminopeptidase | H2O + ala-L-asp-L ⇌ L-Alanine + L-Aspartate | cytosol_0 | 3.4.13.18 | QKJ37535.1 or QKJ34511.1 or QKJ35824.1 | -
aminopeptidase | H2O + Ala-His ⇌ L-Alanine + L-Histidine | cytosol_0 | 3.4.13.18 | QKJ37535.1 or QKJ34511.1 or QKJ35824.1 | -
methionyl aminopeptidase | H2O + H+ + met-L-ala-L ⇌ L-Alanine + L-Methionine | cytosol_0 | - | QKJ37535.1 or QKJ34511.1 or QKJ35824.1 | -
aminopeptidase | H2O + Gly-Met ⇌ Glycine + L-Methionine | cytosol_0 | 3.4.13.18 | QKJ37535.1 or QKJ34511.1 or QKJ35824.1 | -
Gly-Leu aminopeptidase | H2O + Gly-Leu ⇌ Glycine + L-Leucine | cytosol_0 | 3.4.11.2 | QKJ37535.1 or QKJ34511.1 or QKJ35824.1 | -
Glycodeoxycholate amidohydrolase | H2O + Glycodeoxycholate ⇌ Glycine + Deoxycholate | cytosol_0 | 3.5.1.24 | QKJ33476.1 or QKJ38069.1 or QKJ34383.1 | -
methionyl aminopeptidase | H2O + gly-asn-L ⇌ Glycine + L-Asparagine | cytosol_0 | - | QKJ37535.1 or QKJ34511.1 or QKJ35824.1 | -
Taurodeoxycholate amidohydrolase | H2O + Taurodeoxycholate ⇌ Taurine + Deoxycholate | cytosol_0 | 3.5.1.24 | QKJ33476.1 or QKJ34383.1 or QKJ38069.1 | -
N(alpha)-Benzyloxycarbonyl-L-leucine urethanehydrolase | H2O + H+ + N(alpha)-Benzyloxycarbonyl-L-leucine ⇌ CO2 + L-Leucine + Phenylcarbinol | cytosol_0 | 3.5.1.64 | QKJ33858.1 | -
L-Histidinol:NAD+ oxidoreductase | H2O + 2 NAD + L-Histidinol ⇌ 2 NADH + 3 H+ + L-Histidine | cytosol_0 | 1.1.1.23 | QKJ34353.1 | -
thiazole phosphate synthesis | ATP + L-Tyrosine + L-Cysteine + 1-deoxy-D-xylulose5-phosphate → H2O + CO2 + PPi + AMP + L-Alanine + 2 H+ + 4-Methyl-5--2-phosphoethyl-thiazole + 4-Hydroxy-benzylalcohol | cytosol_0 | - | QKJ33556.1 and unknown gene and QKJ38228.1 and unknown genes | -
L phenylalanine tetrahydrobiopterin oxygen oxidoreductase4 hydroxylating | O2 + L-Phenylalanine + Tetrahydrobiopterin → L-Tyrosine + 4a-Hydroxytetrahydrobiopterin | cytosol_0 | 1.14.16.1 | QKJ37051.1 | -
4a-hydroxytetrahydrobiopterin hydro-lyase | 4a-Hydroxytetrahydrobiopterin ⇌ H2O + Dihydrobiopterin | cytosol_0 | 4.2.1.96 | QKJ37052.1 | -
Steryl-ester acylhydrolase | H2O + Steryl ester ⇌ Carboxylic acid + H+ + Sterol | cytosol_0 | 3.1.1.13 | QKJ36450.1 or QKJ36581.1 | -
Acyl-CoA hydrolase | H2O + Acyl-CoA ⇌ CoA + Carboxylic acid + 2 H+ | cytosol_0 | 3.1.2.18, 3.1.2.19, 3.1.2.20 | QKJ33612.1 | -
rxn07056 | H2O + Amide ⇌ NH3 + Carboxylic acid | cytosol_0 | 3.5.1.1, 3.5.1.12, 3.5.1.19 | QKJ33998.1 or QKJ33779.1 | -
Methylenediurea aminohydrolase | 2 H2O + 2 H+ + Methylenediurea ⇌ CO2 + 2 NH3 + N-(Hydroxymethyl)urea | cytosol_0 | 3.5.3.21 | QKJ34875.1 | -
N-(Aminomethyl)urea aminohydrolase | H2O + N-(Aminomethyl)urea ⇌ NH3 + N-(Hydroxymethyl)urea | cytosol_0 | 3.5.3.21 | QKJ34875.1 | -
FACOAL160(ISO) | ATP + CoA + fa6 → PPi + AMP + fa6coa | cytosol_0 | 6.2.1.3 | QKJ35701.1 or QKJ37356.1 or QKJ37355.1 or QKJ34627.1 or QKJ35456.1 or QKJ36222.1 | -
isohexadecanoyl-glycerol-3-phosphate O-acyltransferase | Glycerol-3-phosphate + fa6coa → CoA + 1-isohexadecanoyl-sn-glycerol 3-phosphate | cytosol_0 | 2.3.1.15 | QKJ37549.1 | -
14-methyl-pentadecanoyl-ACP:[acyl-carrier-protein] transferase | CoA + 2 H+ + 14-methyl-pentadecanoyl-ACP ⇌ fa6coa + ACP | cytosol_0 | 2.3.1.0 | QKJ33871.1 or QKJ35003.1 | -
Acyl carrier protein acetyltransferase | CoA + Myristoyl-ACP ⇌ Myristoyl-CoA + ACP | cytosol_0 | - | QKJ35003.1 or QKJ33871.1 | -
myristoyl-glycerol-3-phosphate O-acyltransferase | Glycerol-3-phosphate + Myristoyl-CoA → CoA + 1-tetradecanoyl-sn-glycerol 3-phosphate | cytosol_0 | 2.3.1.15 | QKJ37549.1 | -
Lysophospholipase L1 (2-acylglycerophosphotidate, n-C14:0) (periplasm) | H2O + 1-tetradecanoyl-sn-glycerol 3-phosphate ⇌ H+ + Glycerol-3-phosphate + Myristic acid | cytosol_0 | 3.1.1.5 | QKJ37357.1 or QKJ38259.1 or QKJ35450.1 or QKJ36062.1 or QKJ35643.1 | -
isopentadecanoyl-CDPdiacylglycerol:sn-glycerol-3-phosphate 3-phosphatidyltransferase | Glycerol-3-phosphate + CDP-1,2-diisopentadecanoylglycerol ⇌ CMP + Diisopentadecanoylphosphatidylglycerophosphate | cytosol_0 | 2.7.8.5 | QKJ35449.1 | -
isopentadecanoyl-Phosphatidylglycerophosphate phosphohydrolase | H2O + Diisopentadecanoylphosphatidylglycerophosphate → Phosphate + H+ + Diisopentadecanoylphosphatidylglycerol | cytosol_0 | 3.1.3.27 | QKJ34129.1 | -
anteisopentadecanoyl-glycerol-3-phosphate O-acyltransferase | Glycerol-3-phosphate + fa4coa → CoA + 1-anteisopentadecanoyl-sn-glycerol 3-phosphate | cytosol_0 | 2.3.1.15 | QKJ37549.1 | -
isoheptadecanoyl-glycerol-3-phosphate O-acyltransferase | Glycerol-3-phosphate + fa11coa → CoA + 1-isoheptadecanoyl-sn-glycerol 3-phosphate | cytosol_0 | 2.3.1.15 | QKJ37549.1 | -
isoheptadecanoyl-1-acylglycerol-3-phosphate O-acyltransferase | 1-isoheptadecanoyl-sn-glycerol 3-phosphate + fa11coa → CoA + H+ + 1,2-diisoheptadecanoyl-sn-glycerol 3-phosphate | cytosol_0 | 2.3.1.51 | unknown gene | -
isoheptadecanoyl-Diacylglycerol kinase | ATP + 1,2-Diisoheptadecanoyl-sn-glycerol ⇌ ADP + 1,2-diisoheptadecanoyl-sn-glycerol 3-phosphate | cytosol_0 | 2.7.1.107 | QKJ37458.1 | -
isoheptadecanoyl-phosphatidate cytidylyltransferase | CTP + 1,2-diisoheptadecanoyl-sn-glycerol 3-phosphate ⇌ PPi + H+ + CDP-1,2-diisoheptadecanoylglycerol | cytosol_0 | 2.7.7.41 | QKJ34148.1 or QKJ33494.1 or QKJ37529.1 | -
isoheptadecanoyl-CDPdiacylglycerol-serine O-phosphatidyltransferase | L-Serine + CDP-1,2-diisoheptadecanoylglycerol → CMP + 2 H+ + Diisoheptadecanoylphosphatidylserine | cytosol_0 | 2.7.8.8 | QKJ36122.1 or QKJ37772.1 | -
isoheptadecanoyl-phosphatidylserine decarboxylase | 2 H+ + Diisoheptadecanoylphosphatidylserine ⇌ CO2 + Diisoheptadecanoylphosphatidylethanolamine | cytosol_0 | 4.1.1.65 | QKJ38079.1 | -
isoheptadecanoyl-CDPdiacylglycerol:sn-glycerol-3-phosphate 3-phosphatidyltransferase | Glycerol-3-phosphate + CDP-1,2-diisoheptadecanoylglycerol ⇌ CMP + Diisoheptadecanoylphosphatidylglycerophosphate | cytosol_0 | 2.7.8.5 | QKJ35449.1 | -
isoheptadecanoyl-Phosphatidylglycerophosphate phosphohydrolase | H2O + Diisoheptadecanoylphosphatidylglycerophosphate → Phosphate + H+ + Diisoheptadecanoylphosphatidylglycerol | cytosol_0 | 3.1.3.27 | QKJ34129.1 | -
isoheptadecanoyl-cardiolipin synthase | 2 Diisoheptadecanoylphosphatidylglycerol → Glycerol + Isoheptadecanoylcardiolipin (B. subtilis) | cytosol_0 | - | unknown gene | -
Lysophospholipase L2 (2-acylglycerophosphotidate, n-C12:0) | H2O + 2-dodecanoyl-sn-glycerol 3-phosphate ⇌ 2 H+ + Glycerol-3-phosphate + ddca | cytosol_0 | 3.1.1.5 | QKJ35450.1 or QKJ38259.1 or QKJ36062.1 or QKJ37357.1 or QKJ35643.1 | -
Lysophospholipase L1 (2-acylglycerophosphotidate, n-C12:0) (periplasm) | H2O + 1-dodecanoyl-sn-glycerol 3-phosphate ⇌ H+ + Glycerol-3-phosphate + ddca | cytosol_0 | 3.1.1.5 | QKJ37357.1 or QKJ38259.1 or QKJ36062.1 or QKJ35450.1 or QKJ35643.1 | -
Lysophospholipase L2 (2-acylglycerophosphotidate, n-C18:1) | H2O + 2-octadec-11-enoyl-sn-glycerol 3-phosphate ⇌ 2 H+ + Glycerol-3-phosphate + octadecenoate | cytosol_0 | 3.1.1.5 | QKJ35643.1 or QKJ36062.1 or QKJ38259.1 or QKJ35450.1 or QKJ37357.1 | -
Lysophospholipase L1 (2-acylglycerophosphotidate, n-C18:1) (periplasm) | H2O + 1-octadec-11-enoyl-sn-glycerol 3-phosphate ⇌ 2 H+ + Glycerol-3-phosphate + octadecenoate | cytosol_0 | 3.1.1.5 | QKJ37357.1 or QKJ38259.1 or QKJ36062.1 or QKJ35450.1 or QKJ35643.1 | -
anteisopentadecanoyl-CDPdiacylglycerol:sn-glycerol-3-phosphate 3-phosphatidyltransferase | Glycerol-3-phosphate + CDP-1,2-dianteisopentadecanoylglycerol ⇌ CMP + Dianteisopentadecanoylphosphatidylglycerophosphate | cytosol_0 | 2.7.8.5 | QKJ35449.1 | -
anteisopentadecanoyl-Phosphatidylglycerophosphate phosphohydrolase | H2O + Dianteisopentadecanoylphosphatidylglycerophosphate → Phosphate + H+ + Dianteisopentadecanoylphosphatidylglycerol | cytosol_0 | 3.1.3.27 | QKJ34129.1 | -
Lysophospholipase L1 (2-acylglycerophosphotidate, n-C16:0) (periplasm) | H2O + 1-hexadecanoyl-sn-glycerol 3-phosphate ⇌ 2 H+ + Glycerol-3-phosphate + Palmitate | cytosol_0 | 3.1.1.5 | QKJ35643.1 or QKJ38259.1 or QKJ35450.1 or QKJ36062.1 or QKJ37357.1 | -
glycerol-3-phosphate acyltransferase (C18:0) | H+ + Glycerol-3-phosphate + Octadecanoyl-ACP → ACP + 1-octadecanoyl-sn-glycerol 3-phosphate | cytosol_0 | 2.3.1.15 | QKJ37549.1 | -
stearyl-ACP:[acyl-carrier-protein] transferase | CoA + H+ + Octodecanoyl-ACP ⇌ strcoa + ACP | cytosol_0 | 2.3.1.3 | QKJ35003.1 or QKJ33871.1 | -
13-methyl-tetra-decanoyl-ACP:[acyl-carrier-protein] transferase | CoA + 2 H+ + 13-methyl-tetra-decanoyl-ACP ⇌ fa3coa + ACP | cytosol_0 | 2.3.1.0 | QKJ33871.1 or QKJ35003.1 | -
isopentadecanoyl-glycerol-3-phosphate O-acyltransferase | Glycerol-3-phosphate + fa3coa → CoA + 1-isopentadecanoyl-sn-glycerol 3-phosphate | cytosol_0 | 2.3.1.15 | QKJ37549.1 | -
2-methylbutanoyl-CoA:[acyl-carrier-protein] transferase | 2-Methylbutyryl-CoA + ACP ⇌ CoA + H+ + 2-methylbutyryl-ACP | cytosol_0 | 2.3.1.0 | QKJ33871.1 or QKJ35003.1 | -
4-methyl-3-oxo-hexanoyl-ACP:malonyl-[acyl-carrier-protein] C-acyltransferase (decarboxylating) | Malonyl-acyl-carrierprotein- + 2-methylbutyryl-ACP → CO2 + ACP + 4-methyl-3-oxo-hexanoyl-ACP | cytosol_0 | 2.3.1.0 | QKJ37030.1 and (QKJ35006.1 or QKJ35555.1) | -
2-methylpropionyl-CoA:[acyl-carrier-protein] transferase | Isobutyryl-CoA + ACP ⇌ CoA + H+ + isobutyryl-ACP | cytosol_0 | 2.3.1.0 | QKJ33871.1 or QKJ35003.1 | -
2-methylpropionyl-ACP:malonyl-[acyl-carrier-protein] C-acyltransferase (decarboxylating) | Malonyl-acyl-carrierprotein- + isobutyryl-ACP → CO2 + ACP + 4-methyl-3-oxo-pentanoyl-ACP | cytosol_0 | 2.3.1.0 | (QKJ35006.1 or QKJ35555.1) and QKJ37030.1 | -
14-methyl-hexa-decanoyl-ACP:[acyl-carrier-protein] transferase | CoA + 2 H+ + 14-methyl-hexa-decanoyl-ACP ⇌ fa12coa + ACP | cytosol_0 | 2.3.1.0 | QKJ35003.1 or QKJ33871.1 | -
anteisoheptadecanoyl-glycerol-3-phosphate O-acyltransferase | Glycerol-3-phosphate + fa12coa → CoA + 1-anteisoheptadecanoyl-sn-glycerol 3-phosphate | cytosol_0 | 2.3.1.15 | QKJ37549.1 | -
anteisoheptadecanoyl-1-acylglycerol-3-phosphate O-acyltransferase | 1-anteisoheptadecanoyl-sn-glycerol 3-phosphate + fa12coa → H+ + 1,2-dianteisoheptadecanoyl-sn-glycerol 3-phosphate + CoA | cytosol_0 | 2.3.1.51 | unknown gene | -
anteisoheptadecanoyl-Diacylglycerol kinase | ATP + 1,2-Dianteisoheptadecanoyl-sn-glycerol ⇌ ADP + 1,2-dianteisoheptadecanoyl-sn-glycerol 3-phosphate | cytosol_0 | 2.7.1.107 | QKJ37458.1 | -
anteisoheptadecanoyl-phosphatidate cytidylyltransferase | CTP + 1,2-dianteisoheptadecanoyl-sn-glycerol 3-phosphate ⇌ PPi + H+ + CDP-1,2-dianteisoheptadecanoylglycerol | cytosol_0 | 2.7.7.41 | QKJ33494.1 or QKJ34148.1 or QKJ37529.1 | -
anteisoheptadecanoyl-CDPdiacylglycerol-serine O-phosphatidyltransferase | L-Serine + CDP-1,2-dianteisoheptadecanoylglycerol → CMP + 2 H+ + Dianteisoheptadecanoylphosphatidylserine | cytosol_0 | 2.7.8.8 | QKJ36122.1 or QKJ37772.1 | -
anteisoheptadecanoyl-phosphatidylserine decarboxylase | 2 H+ + Dianteisoheptadecanoylphosphatidylserine ⇌ CO2 + Dianteisoheptadecanoylphosphatidylethanolamine | cytosol_0 | 4.1.1.65 | QKJ38079.1 | -
anteisoheptadecanoyl-CDPdiacylglycerol:sn-glycerol-3-phosphate 3-phosphatidyltransferase | Glycerol-3-phosphate + CDP-1,2-dianteisoheptadecanoylglycerol ⇌ CMP + Dianteisoheptadecanoylphosphatidylglycerophosphate | cytosol_0 | 2.7.8.5 | QKJ35449.1 | -
anteisoheptadecanoyl-Phosphatidylglycerophosphate phosphohydrolase | H2O + Dianteisoheptadecanoylphosphatidylglycerophosphate → Phosphate + H+ + Dianteisoheptadecanoylphosphatidylglycerol | cytosol_0 | 3.1.3.27 | QKJ34129.1 | -
anteisoheptadecanoyl-cardiolipin synthase | 2 Dianteisoheptadecanoylphosphatidylglycerol → Anteisoheptadecanoylcardiolipin (B. subtilis) + Glycerol | cytosol_0 | - | unknown gene | -
12-methyl-tetra-decanoyl-ACP:[acyl-carrier-protein] transferase | CoA + 2 H+ + 12-methyl-tetra-decanoyl-ACP ⇌ fa4coa + ACP | cytosol_0 | 2.3.1.0 | QKJ33871.1 or QKJ35003.1 | -
12-methyl-tridecanoyl-ACP:[acyl-carrier-protein] transferase | CoA + 2 H+ + 12-methyl-tridecanoyl-ACP ⇌ fa1coa + ACP | cytosol_0 | 2.3.1.0 | QKJ35003.1 or QKJ33871.1 | -
isotetradecanoyl-glycerol-3-phosphate O-acyltransferase | Glycerol-3-phosphate + fa1coa → CoA + 1-isotetradecanoyl-sn-glycerol 3-phosphate | cytosol_0 | 2.3.1.15 | QKJ37549.1 | -
15-methyl-hexa-decanoyl-ACP:[acyl-carrier-protein] transferase | CoA + 2 H+ + 15-methyl-hexa-decanoyl-ACP ⇌ fa11coa + ACP | cytosol_0 | 2.3.1.0 | QKJ35003.1 or QKJ33871.1 | -
3-methylbutanoyl-CoA:[acyl-carrier-protein] transferase | Isovaleryl-CoA + ACP ⇌ CoA + H+ + isovaleryl-ACP | cytosol_0 | 2.3.1.0 | QKJ35003.1 or QKJ33871.1 | -
3-methylbutanoyl-ACP:malonyl-[acyl-carrier-protein] C-acyltransferase (decarboxylating) | Malonyl-acyl-carrierprotein- + isovaleryl-ACP → CO2 + ACP + 5-methyl-3-oxo-hexanoyl-ACP | cytosol_0 | 2.3.1.0 | QKJ37030.1 and (QKJ35555.1 or QKJ35006.1) | -
fatty-acyl-ACP synthase (n-C14:0ACP), mitochondrial | H2O + Myristoyl-ACP + CO2 + ACP + 2 NADP → 2 NADPH + Malonyl-acyl-carrierprotein- + 2 H+ + Dodecanoyl-ACP | cytosol_0 | - | unknown gene | -
glycerol-3-phosphate acyltransferase (C12:0) | Glycerol-3-phosphate + Dodecanoyl-ACP → ACP + 1-dodecanoyl-sn-glycerol 3-phosphate | cytosol_0 | 2.3.1.15 | QKJ37549.1 | -
7-methyl-octanoyl-ACP:malonyl-[acyl-carrier-protein] C-acyltransferase (decarboxylating) | Malonyl-acyl-carrierprotein- + 7-methyl-octanoyl-ACP → CO2 + ACP + 9-methyl-3-oxo-decanoyl-ACP | cytosol_0 | 2.3.1.0 | QKJ37030.1 and (QKJ35006.1 or QKJ35555.1) | -
9-methyl-3-oxo-decanoyl-ACP:NADP+ oxidoreductase | NADPH + H+ + 9-methyl-3-oxo-decanoyl-ACP ⇌ NADP + 9-methyl-3-hydroxy-decanoyl-ACP | cytosol_0 | 1.1.1.0 | QKJ35593.1 | -
9-methyl-3-hydroxy-decanoyl-ACP hydro-lyase | 9-methyl-3-hydroxy-decanoyl-ACP → H2O + 9-methyl-trans-dec-2-enoyl-ACP | cytosol_0 | 4.2.1.0 | unknown gene | -
9-methyl-trans-dec-2-enoyl-ACP:NAD+ oxidoreductase (A-specific) | NADH + H+ + 9-methyl-trans-dec-2-enoyl-ACP → NAD + 9-methyl-decanoyl-ACP | cytosol_0 | 1.3.1.0 | QKJ35804.1 | -
9-methyl-decanoyl-ACP:malonyl-[acyl-carrier-protein] C-acyltransferase (decarboxylating) | Malonyl-acyl-carrierprotein- + 9-methyl-decanoyl-ACP → CO2 + ACP + 11-methyl-3-oxo-dodecanoyl-ACP | cytosol_0 | 2.3.1.0 | (QKJ35555.1 or QKJ35006.1) and QKJ37030.1 | -
11-methyl-3-oxo-dodecanoyl-ACP:NADP+ oxidoreductase | NADPH + H+ + 11-methyl-3-oxo-dodecanoyl-ACP ⇌ NADP + 11-methyl-3-hydroxy-dodecanoyl-ACP | cytosol_0 | 1.1.1.0 | QKJ35593.1 | -
11-methyl-3-hydroxy-dodecanoyl-ACP hydro-lyase | 11-methyl-3-hydroxy-dodecanoyl-ACP → H2O + 11-methyl-trans-dodec-2-enoyl-ACP | cytosol_0 | 4.2.1.0 | unknown gene | -
11-methyl-trans-dodec-2-enoyl-ACP:NAD+ oxidoreductase (A-specific) | NADH + H+ + 11-methyl-trans-dodec-2-enoyl-ACP → NAD + 11-methyl-dodecanoyl-ACP | cytosol_0 | 1.3.1.0 | QKJ35804.1 | -
11-methyl-dodecanoyl-ACP:malonyl-[acyl-carrier-protein] C-acyltransferase (decarboxylating) | Malonyl-acyl-carrierprotein- + 11-methyl-dodecanoyl-ACP → CO2 + ACP + 13-methyl-3-oxo-tetra-decanoyl-ACP | cytosol_0 | 2.3.1.0 | QKJ37030.1 and (QKJ35006.1 or QKJ35555.1) | -
13-methyl-3-oxo-tetra-decanoyl-ACP:NADP+ oxidoreductase | NADPH + H+ + 13-methyl-3-oxo-tetra-decanoyl-ACP ⇌ NADP + 13-methyl-3-hydroxy-tetra-decanoyl-ACP | cytosol_0 | 1.1.1.0 | QKJ35593.1 | -
13-methyl-3-hydroxy-tetra-decanoyl-ACP hydro-lyase | 13-methyl-3-hydroxy-tetra-decanoyl-ACP → 13-methyl-trans-tetra-dec-2-enoyl-ACP + H2O | cytosol_0 | 4.2.1.0 | unknown gene | -
13-methyl-trans-tetra-dec-2-enoyl-ACP:NAD+ oxidoreductase (A-specific) | NADH + H+ + 13-methyl-trans-tetra-dec-2-enoyl-ACP → NAD + 13-methyl-tetra-decanoyl-ACP | cytosol_0 | 1.3.1.0 | QKJ35804.1 | -
13-methyl-tetra-decanoyl-ACP:malonyl-[acyl-carrier-protein] C-acyltransferase (decarboxylating) | Malonyl-acyl-carrierprotein- + 13-methyl-tetra-decanoyl-ACP → CO2 + ACP + 15-methyl-3-oxo-hexa-decanoyl-ACP | cytosol_0 | 2.3.1.0 | QKJ37030.1 and (QKJ35555.1 or QKJ35006.1) | -
15-methyl-3-oxo-hexa-decanoyl-ACP:NADP+ oxidoreductase | NADPH + H+ + 15-methyl-3-oxo-hexa-decanoyl-ACP ⇌ NADP + 15-methyl-3-hydroxy-hexa-decanoyl-ACP | cytosol_0 | 1.1.1.0 | QKJ35593.1 | -
15-methyl-3-hydroxy-hexa-decanoyl-ACP hydro-lyase | 15-methyl-3-hydroxy-hexa-decanoyl-ACP → H2O + 15-methyl-trans-hexa-dec-2-enoyl-ACP | cytosol_0 | 4.2.1.0 | unknown gene | -
15-methyl-trans-hexa-dec-2-enoyl-ACP:NAD+ oxidoreductase (A-specific) | NADH + H+ + 15-methyl-trans-hexa-dec-2-enoyl-ACP → NAD + 15-methyl-hexa-decanoyl-ACP | cytosol_0 | 1.3.1.0 | QKJ35804.1 | -
6-methyl-octanoyl-ACP:malonyl-[acyl-carrier-protein] C-acyltransferase (decarboxylating) | Malonyl-acyl-carrierprotein- + 6-methyl-octanoyl-ACP → CO2 + ACP + 8-methyl-3-oxo-decanoyl-ACP | cytosol_0 | 2.3.1.0 | QKJ37030.1 and (QKJ35006.1 or QKJ35555.1) | -
8-methyl-3-oxo-decanoyl-ACP:NADP+ oxidoreductase | NADPH + H+ + 8-methyl-3-oxo-decanoyl-ACP ⇌ NADP + 8-methyl-3-hydroxy-decanoyl-ACP | cytosol_0 | 1.1.1.0 | QKJ35593.1 | -
8-methyl-3-hydroxy-decanoyl-ACP hydro-lyase | 8-methyl-3-hydroxy-decanoyl-ACP → 8-methyl-trans-dec-2-enoyl-ACP + H2O | cytosol_0 | 4.2.1.0 | unknown gene | -
8-methyl-trans-dec-2-enoyl-ACP:NAD+ oxidoreductase (A-specific) | NADH + H+ + 8-methyl-trans-dec-2-enoyl-ACP → NAD + 8-methyl-decanoyl-ACP | cytosol_0 | 1.3.1.0 | QKJ35804.1 | -
8-methyl-decanoyl-ACP:malonyl-[acyl-carrier-protein] C-acyltransferase (decarboxylating) | Malonyl-acyl-carrierprotein- + 8-methyl-decanoyl-ACP → CO2 + ACP + 10-methyl-3-oxo-dodecanoyl-ACP | cytosol_0 | 2.3.1.0 | (QKJ35006.1 or QKJ35555.1) and QKJ37030.1 | -
10-methyl-3-oxo-dodecanoyl-ACP:NADP+ oxidoreductase | NADPH + H+ + 10-methyl-3-oxo-dodecanoyl-ACP ⇌ NADP + 10-methyl-3-hydroxy-dodecanoyl-ACP | cytosol_0 | 1.1.1.0 | QKJ35593.1 | -
10-methyl-3-hydroxy-dodecanoyl-ACP hydro-lyase | 10-methyl-3-hydroxy-dodecanoyl-ACP → H2O + 10-methyl-trans-dodec-2-enoyl-ACP | cytosol_0 | 4.2.1.0 | unknown gene | -
10-methyl-trans-dodec-2-enoyl-ACP:NAD+ oxidoreductase (A-specific) | NADH + H+ + 10-methyl-trans-dodec-2-enoyl-ACP → NAD + 10-methyl-dodecanoyl-ACP | cytosol_0 | 1.3.1.0 | QKJ35804.1 | -
10-methyl-dodecanoyl-ACP:malonyl-[acyl-carrier-protein] C-acyltransferase (decarboxylating) | Malonyl-acyl-carrierprotein- + 10-methyl-dodecanoyl-ACP → CO2 + ACP + 12-methyl-3-oxo-tetra-decanoyl-ACP | cytosol_0 | 2.3.1.0 | QKJ37030.1 and (QKJ35555.1 or QKJ35006.1) | -
12-methyl-3-oxo-tetra-decanoyl-ACP:NADP+ oxidoreductase | NADPH + H+ + 12-methyl-3-oxo-tetra-decanoyl-ACP ⇌ NADP + 12-methyl-3-hydroxy-tetra-decanoyl-ACP | cytosol_0 | 1.1.1.0 | QKJ35593.1 | -
12-methyl-3-hydroxy-tetra-decanoyl-ACP hydro-lyase | 12-methyl-3-hydroxy-tetra-decanoyl-ACP → 12-methyl-trans-tetra-dec-2-enoyl-ACP + H2O | cytosol_0 | 4.2.1.0 | unknown gene | -
12-methyl-trans-tetra-dec-2-enoyl-ACP:NAD+ oxidoreductase (A-specific) | NADH + H+ + 12-methyl-trans-tetra-dec-2-enoyl-ACP → NAD + 12-methyl-tetra-decanoyl-ACP | cytosol_0 | 1.3.1.0 | QKJ35804.1 | -
12-methyl-tetra-decanoyl-ACP:malonyl-[acyl-carrier-protein] C-acyltransferase (decarboxylating) | Malonyl-acyl-carrierprotein- + 12-methyl-tetra-decanoyl-ACP → CO2 + ACP + 14-methyl-3-oxo-hexa-decanoyl-ACP | cytosol_0 | 2.3.1.0 | QKJ37030.1 and (QKJ35006.1 or QKJ35555.1) | -
14-methyl-3-oxo-hexa-decanoyl-ACP:NADP+ oxidoreductase | NADPH + H+ + 14-methyl-3-oxo-hexa-decanoyl-ACP ⇌ NADP + 14-methyl-3-hydroxy-hexa-decanoyl-ACP | cytosol_0 | 1.1.1.0 | QKJ35593.1 | -
14-methyl-3-hydroxy-hexa-decanoyl-ACP hydro-lyase | 14-methyl-3-hydroxy-hexa-decanoyl-ACP → 14-methyl-trans-hexa-dec-2-enoyl-ACP + H2O | cytosol_0 | 4.2.1.0 | unknown gene | -
14-methyl-trans-hexa-dec-2-enoyl-ACP:NAD+ oxidoreductase (A-specific) | NADH + H+ + 14-methyl-trans-hexa-dec-2-enoyl-ACP → NAD + 14-methyl-hexa-decanoyl-ACP | cytosol_0 | 1.3.1.0 | QKJ35804.1 | -
4-methyl-pentanoyl-ACP:malonyl-[acyl-carrier-protein] C-acyltransferase (decarboxylating) | Malonyl-acyl-carrierprotein- + 4-methyl-pentanoyl-ACP → CO2 + ACP + 6-methyl-3-oxo-heptanoyl-ACP | cytosol_0 | 2.3.1.0 | QKJ37030.1 and (QKJ35555.1 or QKJ35006.1) | -
6-methyl-3-oxo-heptanoyl-ACP:NADP+ oxidoreductase | NADPH + H+ + 6-methyl-3-oxo-heptanoyl-ACP ⇌ NADP + 6-methyl-3-hydroxy-heptanoyl-ACP | cytosol_0 | 1.1.1.0 | QKJ35593.1 | -
6-methyl-heptanoyl-ACP:malonyl-[acyl-carrier-protein] C-acyltransferase (decarboxylating) | Malonyl-acyl-carrierprotein- + 6-methyl-heptanoyl-ACP → CO2 + ACP + 8-methyl-3-oxo-nonanoyl-ACP | cytosol_0 | 2.3.1.0 | QKJ37030.1 and (QKJ35006.1 or QKJ35555.1) | -
8-methyl-3-oxo-nonanoyl-ACP:NADP+ oxidoreductase | NADPH + H+ + 8-methyl-3-oxo-nonanoyl-ACP ⇌ NADP + 8-methyl-3-hydroxy-nonanoyl-ACP | cytosol_0 | 1.1.1.0 | QKJ35593.1 | -
12-methyl-tridecanoyl-ACP:malonyl-[acyl-carrier-protein] C-acyltransferase (decarboxylating) | Malonyl-acyl-carrierprotein- + 12-methyl-tridecanoyl-ACP → CO2 + ACP + 14-methyl-3-oxo-pentadecanoyl-ACP | cytosol_0 | 2.3.1.0 | (QKJ35555.1 or QKJ35006.1) and QKJ37030.1 | -
14-methyl-3-oxo-pentadecanoyl-ACP:NADP+ oxidoreductase | NADPH + H+ + 14-methyl-3-oxo-pentadecanoyl-ACP ⇌ NADP + 14-methyl-3-hydroxy-pentadecanoyl-ACP | cytosol_0 | 1.1.1.0 | QKJ35593.1 | -
5-methyl-hexanoyl-ACP:malonyl-[acyl-carrier-protein] C-acyltransferase (decarboxylating) | Malonyl-acyl-carrierprotein- + 5-methyl-hexanoyl-ACP → CO2 + ACP + 7-methyl-3-oxo-octanoyl-ACP | cytosol_0 | 2.3.1.0 | (QKJ35006.1 or QKJ35555.1) and QKJ37030.1 | -
7-methyl-3-oxo-octanoyl-ACP:NADP+ oxidoreductase | NADPH + H+ + 7-methyl-3-oxo-octanoyl-ACP ⇌ NADP + 7-methyl-3-hydroxy-octanoyl-ACP | cytosol_0 | 1.1.1.0 | QKJ35593.1 | -
7-methyl-3-hydroxy-octanoyl-ACP hydro-lyase | 7-methyl-3-hydroxy-octanoyl-ACP → H2O + 7-methyl-trans-oct-2-enoyl-ACP | cytosol_0 | 4.2.1.0 | unknown gene | -
7-methyl-trans-oct-2-enoyl-ACP:NAD+ oxidoreductase (A-specific) | NADH + H+ + 7-methyl-trans-oct-2-enoyl-ACP → NAD + 7-methyl-octanoyl-ACP | cytosol_0 | 1.3.1.0 | QKJ35804.1 | -
4-methyl-hexanoyl-ACP:malonyl-[acyl-carrier-protein] C-acyltransferase (decarboxylating) | Malonyl-acyl-carrierprotein- + 4-methyl-hexanoyl-ACP → CO2 + ACP + 6-methyl-3-oxo-octanoyl-ACP | cytosol_0 | 2.3.1.0 | QKJ37030.1 and (QKJ35555.1 or QKJ35006.1) | -
6-methyl-3-oxo-octanoyl-ACP:NADP+ oxidoreductase | NADPH + H+ + 6-methyl-3-oxo-octanoyl-ACP ⇌ NADP + 6-methyl-3-hydroxy-octanoyl-ACP | cytosol_0 | 1.1.1.0 | QKJ35593.1 | -
6-methyl-3-hydroxy-octanoyl-ACP hydro-lyase | 6-methyl-3-hydroxy-octanoyl-ACP → H2O + 6-methyl-trans-oct-2-enoyl-ACP | cytosol_0 | 4.2.1.0 | unknown gene | -
6-methyl-trans-oct-2-enoyl-ACP:NAD+ oxidoreductase (A-specific) | NADH + H+ + 6-methyl-trans-oct-2-enoyl-ACP → NAD + 6-methyl-octanoyl-ACP | cytosol_0 | 1.3.1.0 | QKJ35804.1 | -